GCA_900537995.1 (dienerlab/2026_strain_course): genome-scale metabolic model of an organism or community that the file does not name
File GCA_900537995.1.xml.gz in the GitHub repository dienerlab/2026_strain_course.
gapseq version: 2.1.0; Sequence DB version: 1.5 (Bacteria, 2026-05-29)

The model has 1880 reactions, 1548 metabolites and 513 genes. Metabolites by compartment: cytosol 1366, extracellular space 172, periplasm 10.

Subsystems (reactions, genes):
- Reactions with no subsystem: 432, 88
- Exchange and demand reactions: 173, 0
- fatty acid elongation -- saturated: 89, 4
- anteiso-branched-chain fatty acid biosynthesis: 87, 7
- odd iso-branched-chain fatty acid biosynthesis: 87, 7
- even iso-branched-chain fatty acid biosynthesis: 87, 7
- palmitate biosynthesis II (type II fatty acid synthase): 82, 6
- stearate biosynthesis II (bacteria and plants): 82, 6
- palmitoleate biosynthesis I (from (5Z)-dodec-5-enoate): 82, 6
- (5Z)-dodecenoate biosynthesis II: 81, 5
- PWY-8279: 81, 6
- heterolactic fermentation: 80, 18
- mycolate biosynthesis: 80, 6
- streptorubin B biosynthesis: 78, 4
- glycolysis III (from glucose): 77, 14
- 8-amino-7-oxononanoate biosynthesis I: 76, 4
- gondoate biosynthesis (anaerobic): 76, 4
- oleate biosynthesis IV (anaerobic): 76, 4
- (5Z)-dodecenoate biosynthesis I: 76, 4
- cis-vaccenate biosynthesis: 71, 6
- oleate beta-oxidation: 70, 4
- stearate biosynthesis IV: 68, 5
- BIFIDOSHUNT2: 63, 16
- Bifidobacterium shunt: 62, 16
- 1,3-propanediol biosynthesis (engineered): 62, 8
- glycogen degradation I: 58, 13
- fatty acid salvage: 58, 3
- 8-amino-7-oxononanoate biosynthesis IV: 58, 2
- glycogen degradation II: 57, 9
- pyruvate fermentation to hexanol (engineered): 53, 3
- platensimycin biosynthesis: 53, 4
- pyruvate fermentation to butanol I: 51, 9
- fatty acid beta-oxidation I: 51, 2
- benzoyl-CoA biosynthesis: 51, 2
- glucose and glucose-1-phosphate degradation: 48, 5
- ethanol degradation II: 46, 3
- pyruvate fermentation to butanoate: 46, 5
- L-glutamate degradation V (via hydroxyglutarate): 46, 9
- MUC-GLYCAN DEG: 45, 16
- glycolysis I (from glucose 6-phosphate): 44, 13
- glutaryl-CoA degradation: 44, 5
- PWY-8427: 44, 1
- pyruvate fermentation to butanol II (engineered): 43, 6
- aromatic biogenic amine degradation (bacteria): 43, 2
- adipate degradation: 43, 3
- GDP-glucose biosynthesis: 42, 5
- sucrose degradation III (sucrose invertase): 42, 8
- trehalose degradation IV: 41, 3
- cholesterol degradation to androstenedione I (cholesterol oxidase): 41, 2
- cholesterol degradation to androstenedione II (cholesterol dehydrogenase): 41, 2
- glycolysis II (from fructose 6-phosphate): 40, 11
- (R)- and (S)-3-hydroxybutanoate biosynthesis (engineered): 40, 2
- palmitate biosynthesis I (type I fatty acid synthase): 40, 7
- pyruvate fermentation to isobutanol (engineered): 39, 9
- 2-methylpropene degradation: 39, 2
- methyl tert-butyl ether degradation: 39, 2
- trehalose degradation I (low osmolarity): 39, 5
- androstenedione degradation: 38, 2
- androstenedione degradation II (anaerobic): 38, 2
- glycolysis IV (plant cytosol): 37, 11
- trehalose degradation II (cytosolic): 37, 2
- methyl ketone biosynthesis (engineered): 37, 2
- pyrimidine deoxyribonucleotides de novo biosynthesis II: 33, 5
- benzoyl-CoA degradation I (aerobic): 33, 2
- adipate biosynthesis: 33, 2
- phenylacetate degradation I (aerobic): 33, 2
- Entner-Doudoroff pathway III (semi-phosphorylative): 31, 9
- melibiose degradation: 31, 4
- pyrimidine deoxyribonucleotides de novo biosynthesis III: 30, 11
- pyrimidine deoxyribonucleotides de novo biosynthesis I: 30, 11
- 3-methylbutanol biosynthesis (engineered): 28, 7
- L-isoleucine degradation I: 28, 4
- butanol and isobutanol biosynthesis (engineered): 27, 9
- methylglyoxal degradation III: 27, 5
- octane oxidation: 26, 1
- ethylmalonyl-CoA pathway: 25, 3
- PWY-8425: 25, 3
- hypotaurine degradation: 25, 1
- limonene degradation IV (anaerobic): 25, 1
- L-isoleucine biosynthesis I (from threonine): 24, 9
- L-lysine fermentation to acetate and butanoate: 24, 5
- L-valine degradation II: 24, 4
- isoprene biosynthesis II (engineered): 23, 3
- mevalonate pathway I: 23, 3
- (S)-propane-1,2-diol degradation: 23, 5
- L-tryptophan degradation V (side chain pathway): 23, 3
- formaldehyde assimilation II (assimilatory RuMP Cycle): 23, 5
- L-isoleucine biosynthesis III: 22, 9
- gluconeogenesis I: 22, 14
- mevalonate pathway II (archaea): 22, 1
- isopropanol biosynthesis (engineered): 22, 2
- pyrimidine ribonucleosides salvage I: 22, 1
- sitosterol degradation to androstenedione: 22, 1
- L-valine biosynthesis: 21, 7
- acetylene degradation: 21, 5
- ethanolamine utilization: 21, 5
- pyruvate fermentation to acetone: 21, 1
- 4-oxopentanoate degradation: 21, 2
- 2-deoxy-D-ribose degradation II: 21, 2
- polyhydroxybutanoate biosynthesis: 21, 2
- tRNA charging: 21, 23
- pyruvate fermentation to ethanol II: 20, 6
- pyruvate fermentation to ethanol I: 20, 4
- acetoacetate degradation (to acetyl CoA): 20, 1
- L-methionine biosynthesis I: 20, 8
- guanosine ribonucleotides de novo biosynthesis: 19, 4
- pyruvate fermentation to ethanol III: 19, 3
- ethylbenzene degradation (anaerobic): 19, 1
- 4-ethylphenol degradation (anaerobic): 19, 1
- pyrimidine deoxyribonucleotides biosynthesis from CTP: 18, 12
- methylaspartate cycle: 18, 5
- ethanol degradation I: 18, 3
- phenylethylamine degradation I: 18, 1
- L-tryptophan degradation VI (via tryptamine): 18, 1
- TYR-DEG-4HPAC: 18, 1
- L-isoleucine biosynthesis II: 17, 9
- pyrimidine deoxyribonucleotides dephosphorylation: 17, 1
- UTP and CTP de novo biosynthesis: 17, 4
- pyrimidine deoxyribonucleotide phosphorylation: 17, 4
- PWY-8440: 17, 8
- EXC-STARCH-N27: 16, 14
- ppGpp biosynthesis: 16, 2
- adenosine deoxyribonucleotides de novo biosynthesis II: 16, 2
- guanosine deoxyribonucleotides de novo biosynthesis II: 16, 2
- TCA cycle VII (acetate-producers): 16, 4
- purine ribonucleosides degradation: 16, 5
- L-isoleucine biosynthesis IV: 15, 7
- alpha-tomatine degradation: 15, 13
- tunicamycin biosynthesis: 15, 1
- CMP phosphorylation: 15, 3
- purine deoxyribonucleosides salvage: 15, 3
- TCA cycle IV (2-oxoglutarate decarboxylase): 15, 3
- reductive TCA cycle I: 15, 2
- partial TCA cycle (obligate autotrophs): 15, 3
- TCA cycle V (2-oxoglutarate synthase): 15, 3
- TCA cycle VI (Helicobacter): 15, 3
- TCA cycle I (prokaryotic): 15, 3
- L-tyrosine degradation V (Stickland reaction): 15, 6
- starch biosynthesis: 15, 11
- LNT-DEGRADATION: 15, 19
- adenine and adenosine salvage III: 15, 3
- D-galactose degradation I (Leloir pathway): 14, 9
- L-phenylalanine biosynthesis I: 14, 6
- L-phenylalanine degradation VI (Stickland reaction): 14, 6
- L-tyrosine biosynthesis I: 14, 7
- methylerythritol phosphate pathway I: 14, 8
- methylerythritol phosphate pathway II: 14, 8
- purine nucleobases degradation II (anaerobic): 13, 6
- PEPTIDOGLYCANSYN-PWY2: 13, 10
- sucrose degradation IV (sucrose phosphorylase): 13, 8
- Calvin-Benson-Bassham cycle: 13, 6
- inosine 5'-phosphate degradation: 13, 3
- guanine and guanosine salvage: 13, 3
- xanthine and xanthosine salvage: 13, 3
- adenine and adenosine salvage V: 13, 2
- purine deoxyribonucleosides degradation I: 13, 2
- adenosine nucleotides degradation II: 13, 2
- pyrimidine deoxyribonucleosides degradation: 13, 2
- fatty acid biosynthesis initiation I: 13, 6
- guanosine deoxyribonucleotides de novo biosynthesis I: 12, 1
- adenosine deoxyribonucleotides de novo biosynthesis: 12, 1
- L-tyrosine degradation II: 12, 5
- 4-hydroxyphenylpyruvate biosynthesis: 12, 5
- L-tyrosine degradation IV (to 4-methylphenol): 12, 5
- PWY-8017-2: 12, 6
- L-tyrosine degradation I: 12, 5
- sucrose degradation II (sucrose synthase): 12, 7
- muropeptide degradation: 12, 1
- N10-formyl-tetrahydrofolate biosynthesis: 12, 5
- adenine and adenosine salvage I: 12, 2
- salinosporamide A biosynthesis: 12, 3
- L-arginine biosynthesis I (via L-ornithine): 11, 10
- L-phenylalanine degradation II (anaerobic): 11, 5
- UMP biosynthesis II: 11, 7
- UDP-N-acetylmuramoyl-pentapeptide biosynthesis II (lysine-containing): 11, 8
- L-leucine biosynthesis: 11, 5
- D-galacturonate degradation I: 11, 7
- L-histidine biosynthesis: 11, 10
- L-valine degradation I: 11, 4
- guanosine nucleotides degradation III: 11, 2
- fluoroacetate and fluorothreonine biosynthesis: 11, 2
- flavin biosynthesis I (bacteria and plants): 10, 4
- L-arginine biosynthesis II (acetyl cycle): 10, 9
- L-arginine biosynthesis III (via N-acetyl-L-citrulline): 10, 9
- L-arginine degradation X (arginine monooxygenase pathway): 10, 3
- FOLATE-SYN-GS1: 10, 3
- tetrahydrofolate biosynthesis: 10, 3
- glycogen biosynthesis I (from ADP-D-Glucose): 10, 8
- glycogen biosynthesis III (from alpha-maltose 1-phosphate): 10, 7
- di-trans,poly-cis-undecaprenyl phosphate biosynthesis: 10, 2
- NAD de novo biosynthesis I (from aspartate): 9, 4
- L-threonine degradation I: 9, 5
- reductive glycine pathway of autotrophic CO2 fixation: 9, 3
- L-proline biosynthesis I: 9, 3
- indole-3-acetate biosynthesis VI (bacteria): 9, 5
- L-tryptophan degradation IV (via indole-3-lactate): 9, 5
- UDP-N-acetylmuramoyl-pentapeptide biosynthesis I (meso-diaminopimelate containing): 9, 8
- NAD salvage pathway I (PNC VI cycle): 8, 3
- (S)-lactate fermentation to propanoate, acetate and hydrogen: 8, 8
- gallate degradation III (anaerobic): 8, 6
- ammonia assimilation cycle III: 8, 8
- indole-3-acetate biosynthesis III (bacteria): 8, 1
- indole-3-acetate biosynthesis IV (bacteria): 8, 1
- acrylonitrile degradation I: 8, 1
- glyoxylate cycle: 8, 2
- L-glutamate degradation II: 8, 6
- L-lysine biosynthesis I: 8, 8
- L-lysine biosynthesis II: 8, 7
- L-lysine biosynthesis VI: 8, 9
- PWY-8187: 8, 2
- UMP biosynthesis I: 8, 6
- UMP biosynthesis III: 8, 7
- formaldehyde assimilation I (serine pathway): 8, 5
- UDP-N-acetylmuramoyl-pentapeptide biosynthesis III (meso-diaminopimelate containing): 8, 7
- pentose phosphate pathway (non-oxidative branch) II: 8, 5
- glucosylglycerol biosynthesis: 8, 6
- uracil degradation I (reductive): 8, 2
- thymine degradation: 8, 2
- 4-deoxy-L-threo-hex-4-enopyranuronate degradation: 8, 7
- reductive TCA cycle II: 8, 1
- beta-D-glucuronide and D-glucuronate degradation: 8, 2
- pyrimidine ribonucleosides degradation: 8, 2
- pyruvate fermentation to (R)-acetoin I: 7, 3
- pyruvate fermentation to (R)-acetoin II: 7, 3
- pyruvate fermentation to (S)-acetoin: 7, 3
- L-asparagine biosynthesis III (tRNA-dependent): 7, 5
- L-aspartate degradation I: 7, 5
- L-aspartate biosynthesis: 7, 5
- sulfolactate degradation III: 7, 5
- (R)-cysteate degradation: 7, 5
- TCA cycle VIII (Chlamydia): 7, 5
- THRBIOSYN-GS: 7, 4
- L-ornithine degradation II (Stickland reaction): 7, 4
- UDP-N-acetyl-D-glucosamine biosynthesis I: 7, 4
- GDP-mannose biosynthesis: 7, 5
- 1,5-anhydrofructose degradation: 7, 5
- L-cysteine degradation II: 7, 6
- S-(6-hydroxy-4-methylhexan-4-yl)-L-cysteinylglycine degradation: 7, 6
- folate polyglutamylation: 7, 3
- folate transformations I: 7, 4
- CDP-6-deoxy-D-gulose biosynthesis: 7, 5
- dTDP-L-rhamnose biosynthesis: 7, 5
- D-fructuronate degradation: 7, 8
- sorbitol biosynthesis II: 7, 1
- cob(II)yrinate a,c-diamide biosynthesis I (early cobalt insertion): 7, 3
- NAD salvage pathway II (PNC IV cycle): 6, 2
- NAD phosphorylation and dephosphorylation: 6, 1
- NAD phosphorylation and transhydrogenation: 6, 1
- PWY-8148: 6, 1
- NAD de novo biosynthesis IV (anaerobic): 6, 3
- NAD de novo biosynthesis III: 6, 3
- S-adenosyl-L-methionine salvage I: 6, 3
- PWY-6151-GS: 6, 3
- glycine betaine degradation I: 6, 2
- glycine betaine degradation III: 6, 2
- L-isoleucine biosynthesis V: 6, 1
- L-ornithine biosynthesis I: 6, 6
- L-alanine degradation I: 6, 3
- ansatrienin biosynthesis: 6, 3
- PWY-8072: 6, 3
- L-lysine biosynthesis III: 6, 4
- L-lysine degradation V: 6, 5
- L-cysteine biosynthesis I: 6, 6
- peptidoglycan recycling I: 6, 4
- ethylene glycol biosynthesis (engineered): 6, 6
- beta-(1,4)-mannan degradation: 6, 4
- L-cysteine biosynthesis III (from L-homocysteine): 6, 6
- beta-alanine biosynthesis II: 6, 1
- streptomycin biosynthesis: 6, 4
- L-tryptophan biosynthesis: 6, 7
- 3,6-anhydro-alpha-L-galactopyranose degradation: 6, 5
- biotin-carboxyl carrier protein assembly: 6, 3
- lactose degradation III: 6, 12
- phosphopantothenate biosynthesis I: 6, 3
- L-arginine degradation VI (arginase 2 pathway): 6, 1
- glucose degradation (oxidative): 6, 0
- L-ascorbate biosynthesis VI (engineered pathway): 6, 0
- chorismate biosynthesis from 3-dehydroquinate: 6, 5
- 3-hydroxypropanoate cycle: 6, 3
- dTDP-D-desosamine biosynthesis: 6, 4
- bile acids deconjugation: 6, 2
- propanoyl-CoA degradation II: 6, 1
- 6-gingerol analog biosynthesis (engineered): 6, 2
- thiazole component of thiamine diphosphate biosynthesis I: 6, 7
- THIAZOLE-SYN-GS1: 6, 7
- acyl-[acyl-carrier protein] thioesterase pathway: 6, 2
- palmitoleate biosynthesis II (plants and bacteria): 6, 2
- bacterial bioluminescence: 6, 2
- mycobacterial sulfolipid biosynthesis: 6, 2
- BAI-PWY: 6, 4
- adenosine ribonucleotides de novo biosynthesis: 5, 4
- NAD biosynthesis from 2-amino-3-carboxymuconate semialdehyde: 5, 2
- urea cycle: 5, 5
- ARGDEGRAD-PWY2: 5, 2
- cis-genanyl-CoA degradation: 5, 1
- L-glutamate biosynthesis I: 5, 6
- ammonia assimilation cycle II: 5, 7
- glutaminyl-tRNAgln biosynthesis via transamidation: 5, 2
- toxoflavin biosynthesis: 5, 2
- ARGSYN-SUCC-PWY: 5, 5
- L-arginine biosynthesis IV (archaebacteria): 5, 5
- vancomycin resistance II: 5, 3
- staphyloferrin A biosynthesis: 5, 3
- staphylopine biosynthesis: 5, 3
- PWY-8140: 5, 3
- L-cysteine biosynthesis VII (from S-sulfo-L-cysteine): 5, 2
- S-methyl-5-thio-alpha-D-ribose 1-phosphate degradation II: 5, 6
- S-methyl-5-thio-alpha-D-ribose 1-phosphate degradation III: 5, 6
- L-methionine degradation II: 5, 6
- L-phenylalanine biosynthesis II: 5, 6
- erythritol biosynthesis I: 5, 4
- chitin derivatives degradation: 5, 4
- putrescine degradation I: 5, 2
- UDP-alpha-D-glucose biosynthesis I: 5, 3
- glycerophosphodiester degradation: 5, 1
- Entner-Doudoroff shunt: 5, 4
- sedoheptulose bisphosphate bypass: 5, 3
- 5-aminoimidazole ribonucleotide biosynthesis I: 5, 4
- pyrimidine ribonucleosides salvage II: 5, 1
- inosine-5'-phosphate biosynthesis I: 5, 4
- L-leucine degradation I: 5, 4
- L-threonine degradation III (to methylglyoxal): 5, 2
- quinate degradation II: 5, 3
- dTDP-N-acetylviosamine biosynthesis: 5, 3
- siroheme biosynthesis: 5, 1
- cob(II)yrinate a,c-diamide biosynthesis II (late cobalt incorporation): 5, 2
- thiamine salvage IV (yeast): 5, 3
- thiazole component of thiamine diphosphate biosynthesis II: 5, 6
- peptidoglycan maturation (meso-diaminopimelate containing): 5, 5
- crotonyl-CoA/ethylmalonyl-CoA/hydroxybutyryl-CoA cycle (engineered): 5, 1
- urea degradation I: 4, 2
- superoxide radicals degradation: 4, 1
- PWY2: 4, 1
- UTP and CTP dephosphorylation I: 4, 9
- poly(ribitol phosphate) wall teichoic acid biosynthesis I (B. subtilis): 4, 8
- poly(ribitol phosphate) wall teichoic acid biosynthesis II (S. aureus): 4, 8
- poly(3-O-beta-D-glucopyranosyl-N-acetylgalactosamine 1-phosphate) wall teichoic acid biosynthesis: 4, 8
- poly(glycerol phosphate) wall teichoic acid biosynthesis: 4, 8
- S-adenosyl-L-methionine cycle II: 4, 2
- pyruvate fermentation to acetate II: 4, 3
- methylgallate degradation: 4, 4
- protocatechuate degradation I (meta-cleavage pathway): 4, 4
- L-serine degradation: 4, 1
- lactate fermentation to acetate, CO2 and hydrogen (Desulfovibrionales): 4, 2
- 4-aminobutanoate degradation V: 4, 4
- L-glutamate degradation XI (reductive Stickland reaction): 4, 6
- L-aspartate degradation II (aerobic): 4, 3
- L-aspartate degradation III (anaerobic): 4, 3
- L-asparagine degradation I: 4, 1
- L-glutamine degradation I: 4, 1
- mycolyl-arabinogalactan-peptidoglycan complex biosynthesis: 4, 3
- purine nucleobases degradation I (anaerobic): 4, 3
- L-homoserine biosynthesis: 4, 3
- L-serine biosynthesis I: 4, 2
- L-homocysteine biosynthesis: 4, 6
- dimethyl sulfide biosynthesis from methionine: 4, 6
- N-acetylglucosamine degradation I: 4, 2
- sucrose biosynthesis III: 4, 2
- formaldehyde oxidation I: 4, 2
- GDP-L-fucose biosynthesis I (from GDP-D-mannose): 4, 2
- L-lysine degradation X: 4, 2
- L-lysine degradation I: 4, 2
- photorespiration II: 4, 3
- CDP-4-dehydro-3,6-dideoxy-D-glucose biosynthesis: 4, 3
- 5-aminoimidazole ribonucleotide biosynthesis II: 4, 3
- IMPSYN-HIGH-HCO3: 4, 3
- bisabolene biosynthesis (engineered): 4, 1
- succinate fermentation to butanoate: 4, 3
- pectin degradation II: 4, 1
- maltose degradation: 4, 1
- tetrahydrofolate biosynthesis II: 4, 1
- L-arabinose degradation I: 4, 2
- FUCDEGRA-NP: 4, 1
- ethylene glycol degradation: 4, 1
- L-lactaldehyde degradation (anaerobic): 4, 1
- pyridoxal 5'-phosphate biosynthesis I: 4, 3
- dTDP-N-acetylthomosamine biosynthesis: 4, 5
- trehalose degradation III: 4, 1
- kojibiose degradation: 4, 1
- coenzyme A biosynthesis I (prokaryotic): 4, 2
- glyoxylate assimilation: 4, 2
- factor 430 biosynthesis: 4, 1
- bile acid 7alpha-dehydroxylation: 4, 4
- bile acid 7beta-dehydroxylation: 4, 4
- (aminomethyl)phosphonate degradation: 3, 1
- glyphosate degradation III: 3, 1
- pyruvate fermentation to acetoin III: 3, 3
- oleandomycin activation/inactivation: 3, 19
- UTP and CTP dephosphorylation II: 3, 8
- ATP biosynthesis: 3, 7
- polyphosphate metabolism: 3, 2
- reductive monocarboxylic acid cycle: 3, 1
- acetate and ATP formation from acetyl-CoA I: 3, 2
- tetracenomycin C biosynthesis: 3, 3
- curacin A biosynthesis: 3, 3
- PWY-8328: 3, 0
- acetate conversion to acetyl-CoA: 3, 0
- L-glutamine biosynthesis I: 3, 2
- UDP-alpha-D-galactose biosynthesis: 3, 2
- dipicolinate biosynthesis: 3, 3
- dissimilatory sulfate reduction I (to hydrogen sufide)): 3, 3
- sulfite oxidation III: 3, 3
- L-arginine degradation IV (arginine decarboxylase/agmatine deiminase pathway): 3, 4
- putrescine biosynthesis II: 3, 4
- PWY-8086-GS: 3, 5
- D-sorbitol degradation I: 3, 2
- sucrose degradation VII (sucrose 3-dehydrogenase): 3, 2
- sucrose degradation I (sucrose phosphotransferase): 3, 2
- CMP-legionaminate biosynthesis I: 3, 2
- beta-1,4-D-mannosyl-N-acetyl-D-glucosamine degradation: 3, 3
- PWY3O-1743: 3, 3
- putrescine degradation IV: 3, 2
- reductive acetyl coenzyme A pathway I (homoacetogenic bacteria): 3, 2
- LWP-GS: 3, 2
- formate assimilation into 5,10-methylenetetrahydrofolate: 3, 2
- 2'-deoxy-alpha-D-ribose 1-phosphate degradation: 3, 3
- D-glucosaminate degradation: 3, 3
- pyrimidine ribonucleosides salvage III: 3, 1
- L-alanine biosynthesis I: 3, 1
- L-leucine degradation IV (Stickland reaction): 3, 1
- L-valine degradation III (oxidative Stickland reaction): 3, 1
- PWY-8184: 3, 1
- L-leucine degradation V (oxidative Stickland reaction): 3, 1
- mono-trans, poly-cis decaprenyl phosphate biosynthesis: 3, 1
- adenine salvage: 3, 2
- L-citrulline degradation: 3, 2
- L-threonine biosynthesis: 3, 1
- pentose phosphate pathway (non-oxidative branch): 3, 2
- trehalose biosynthesis IV: 3, 3
- L-tyrosine biosynthesis II: 3, 6
- L-tyrosine biosynthesis III: 3, 6
- L-idonate degradation: 3, 2
- pyrimidine deoxyribonucleosides salvage: 3, 0
- spermidine biosynthesis I: 3, 1
- L-lysine biosynthesis V: 3, 4
- PYR-TO-BUT-NADPH: 3, 1
- L-arginine degradation IX (arginine:pyruvate transaminase pathway): 3, 2
- N-acetyl-D-galactosamine degradation: 3, 3
- D-galactosamine and N-acetyl-D-galactosamine degradation: 3, 3
- dTDP-3-acetamido-3,6-dideoxy-alpha-D-glucose biosynthesis: 3, 4
- dTDP-alpha-D-mycaminose biosynthesis: 3, 4
- amygdalin and prunasin degradation: 3, 1
- 2,5-xylenol and 3,5-xylenol degradation: 3, 3
- biotin biosynthesis from 8-amino-7-oxononanoate I: 3, 3
- lactose and galactose degradation I: 3, 3
- 2FLHYD: 3, 1
- 4-amino-2-methyl-5-diphosphomethylpyrimidine biosynthesis: 3, 2
- adenosylcobinamide-GDP biosynthesis from cobyrinate a,c-diamide: 3, 2
- glutathione-glutaredoxin redox reactions: 3, 0
- molybdopterin biosynthesis: 3, 4
- PPI-HYD: 2, 1
- cyanuric acid degradation II: 2, 1
- cyanuric acid degradation I: 2, 1
- glycolate and glyoxylate degradation I: 2, 3
- long chain fatty acid ester synthesis (engineered): 2, 3
- pyruvate decarboxylation to acetyl CoA: 2, 3
- NA-F0F1ATPSYN: 2, 7
- PI-ABC-TRANS: 2, 9
- molybdenum cofactor biosynthesis: 2, 7
- arsenate detoxification I: 2, 9
- PWY-8421: 2, 8
- PWY-8422: 2, 8
- PWY-8423: 2, 8
- PWY2B4Q-9: 2, 8
- NAD salvage pathway III (to nicotinamide riboside): 2, 1
- L-glutamine degradation II: 2, 5
- NAD biosynthesis III (from nicotinamide): 2, 0
- NAD salvage pathway IV (from nicotinamide riboside): 2, 0
- guadinomine B biosynthesis: 2, 2
- flavin biosynthesis IV (mammalian): 2, 0
- L-methionine degradation I (to L-homocysteine): 2, 1
- S-adenosyl-L-methionine biosynthesis: 2, 1
- L-carnitine degradation III: 2, 3
- L-malate degradation II: 2, 3
- sulfoacetaldehyde degradation I: 2, 3
- sulfolactate degradation II: 2, 3
- L-glutamate biosynthesis II: 2, 5
- L-glutamate degradation X: 2, 5
- L-arabinose degradation III: 2, 3
- D-galactarate degradation II: 2, 2
- D-xylose degradation V: 2, 3
- teichuronic acid biosynthesis (B. subtilis 168): 2, 2
- glycine degradation (Stickland reaction): 2, 1
- ectoine biosynthesis: 2, 2
- spermidine biosynthesis II: 2, 2
- PWY-6559-2: 2, 2
- norspermidine biosynthesis: 2, 2
- grixazone biosynthesis: 2, 2
- L-methionine biosynthesis IV: 2, 2
- cremeomycin biosynthesis: 2, 2
- L-asparagine biosynthesis I: 2, 3
- sulfate activation for sulfonation: 2, 2
- assimilatory sulfate reduction III: 2, 2
- selenate reduction: 2, 2
- PWY1ZNC-1: 2, 2
- SO4ASSIM-PWY2: 2, 2
- assimilatory sulfate reduction II: 2, 2
- pyruvate fermentation to lactate: 2, 2
- glycine biosynthesis IV: 2, 0
- L-threonine degradation IV: 2, 0
- D-mannose degradation I: 2, 1
- CDP-diacylglycerol biosynthesis I: 2, 1
- CDP-diacylglycerol biosynthesis III: 2, 1
- CDP-diacylglycerol biosynthesis II: 2, 1
- glycerol degradation I: 2, 1
- putrescine degradation V: 2, 1
- glycine biosynthesis I: 2, 1
- 4-hydroxy-2(1H)-quinolone biosynthesis: 2, 2
- phosphatidylcholine resynthesis via glycerophosphocholine: 2, 1
- GAPDHSYNEC-RXN-PWY: 2, 1
- D-galactonate degradation: 2, 3
- formaldehyde oxidation VII (THF pathway): 2, 1
- guanine and guanosine salvage II: 2, 1
- autoinducer AI-2 biosynthesis I: 2, 1
- autoinducer AI-2 biosynthesis II (Vibrio): 2, 1
- pentose phosphate pathway (partial): 2, 1
- alginate degradation: 2, 1
- 2-deoxy-D-glucose 6-phosphate degradation: 2, 1
- trehalose degradation VI (periplasmic): 2, 2
- tetrahydrofolate salvage from 5,10-methenyltetrahydrofolate: 2, 2
- trans, trans-farnesyl diphosphate biosynthesis: 2, 1
- 3-dehydroquinate biosynthesis I: 2, 3
- propanoyl CoA degradation I: 2, 1
- fructose degradation: 2, 3
- D-arabinose degradation I: 2, 2
- fucose degradation: 2, 2
- dTDP-D-forosamine biosynthesis: 2, 2
- dTDP-3-acetamido-alpha-D-fucose biosynthesis: 2, 2
- dTDP-D-olivose, dTDP-D-oliose and dTDP-D-mycarose biosynthesis: 2, 2
- dTDP-L-olivose biosynthesis: 2, 2
- dTDP-L-mycarose biosynthesis: 2, 2
- dTDP-L-megosamine biosynthesis: 2, 2
- dTDP-4-O-demethyl-beta-L-noviose biosynthesis: 2, 2
- dTDP-D-beta-fucofuranose biosynthesis: 2, 2
- dTDP-6-deoxy-alpha-D-allose biosynthesis: 2, 2
- dTDP-beta-L-4-epi-vancosamine biosynthesis: 2, 2
- dTDP-beta-L-digitoxose biosynthesis: 2, 2
- dTDP-D-ravidosamine and dTDP-4-acetyl-D-ravidosamine biosynthesis: 2, 2
- dTDP-L-daunosamine biosynthesis: 2, 2
- dTDP-sibirosamine biosynthesis: 2, 2
- glycerol degradation III: 2, 2
- 1,2-propanediol biosynthesis from lactate (engineered): 2, 2
- m-cresol degradation: 2, 2
- 1,3-dimethylbenzene degradation to 3-methylbenzoate: 2, 2
- 1,4-dimethylbenzene degradation to 4-methylbenzoate: 2, 2
- 3-chlorotoluene degradation II: 2, 2
- toluene degradation to benzoate: 2, 2
- nicotinate degradation III: 2, 2
- biotin biosynthesis from 8-amino-7-oxononanoate II: 2, 2
- biotin biosynthesis from 8-amino-7-oxononanoate III: 2, 2
- thiamine diphosphate biosynthesis II (Bacillus): 2, 1
- thiamine diphosphate biosynthesis I (E. coli): 2, 1
- thiamine diphosphate biosynthesis III (Staphylococcus): 2, 1
- L-proline degradation I: 2, 1
- hydroxymethylpyrimidine salvage: 2, 1
- L-selenocysteine biosynthesis I (bacteria): 2, 2
- adenosylcobalamin biosynthesis from adenosylcobinamide-GDP I: 2, 1
- adeninyl adenosylcobamide biosynthesis from adenosylcobinamide-GDP: 2, 1
- 2-methyladeninyl adenosylcobamide biosynthesis from adenosylcobinamide-GDP: 2, 1
- 5-methoxy-6-methylbenzimidazolyl adenosylcobamide biosynthesis from adenosylcobinamide-GDP: 2, 1
- 5-methoxybenzimidazolyl adenosylcobamide biosynthesis from adenosylcobinamide-GDP: 2, 1
- 5-methylbenzimidazolyl adenosylcobamide biosynthesis from adenosylcobinamide-GDP: 2, 1
- 5-hydroxybenzimidazolyl adenosylcobamide biosynthesis from adenosylcobinamide-GDP: 2, 1
- benzimidazolyl adenosylcobamide biosynthesis from adenosylcobinamide-GDP: 2, 1
- S-methyl-5-thio-alpha-D-ribose 1-phosphate degradation I: 2, 1
- 5'-deoxyadenosine degradation I: 2, 1
- 5'-deoxyadenosine degradation II: 2, 1
- conversion of succinate to propanoate: 2, 3
- benzoyl-CoA degradation III (anaerobic): 2, 2
- D-galactarate degradation I: 2, 2
- adenosylcobinamideGDP salvage from cobinamide II: 2, 1
- candicidin biosynthesis: 2, 1
- mupirocin biosynthesis: 2, 3
- polymyxin resistance: 2, 1
- 2-O-alpha-mannosyl-D-glycerate degradation: 2, 2
- NADH repair (prokaryotes): 2, 1
- NADPH repair (prokaryotes): 2, 1
- [2Fe-2S] iron-sulfur cluster biosynthesis: 2, 3
- tRNA-uridine 2-thiolation and selenation (bacteria): 2, 3
- bis(guanylyl molybdopterin) cofactor sulfurylation: 2, 3
- cytidylyl molybdenum cofactor sulfurylation: 2, 3
- L-alanine biosynthesis III: 2, 3
- (1,4)-beta-D-xylan degradation: 2, 17
- arsenate detoxification III (mycothiol): 1, 7
- arsenate detoxification II: 1, 7
- roxarsone degradation I: 1, 7
- glycine cleavage: 1, 1
- 2-oxoisovalerate decarboxylation to isobutanoyl-CoA: 1, 1
- 2-oxoglutarate decarboxylation to succinyl-CoA: 1, 1
- L-alanine degradation II (to D-lactate): 1, 1
- L-glutamate degradation I: 1, 1
- ethene biosynthesis IV (engineered): 1, 1
- L-glutamate biosynthesis III: 1, 5
- trans-4-hydroxy-L-proline degradation II: 1, 1
- D-galacturonate degradation II: 1, 1
- D-glucarate degradation II: 1, 1
- D-glucuronate degradation II: 1, 1
- L-lyxonate degradation: 1, 1
- oxalate degradation IV: 1, 3
- UDP-alpha-D-glucuronate biosynthesis (from UDP-glucose): 1, 1
- glycine biosynthesis III: 1, 8
- UDP-N-acetyl-D-galactosamine biosynthesis I: 1, 1
- 6-hydroxymethyl-dihydropterin diphosphate biosynthesis III (Chlamydia): 1, 1
- L-asparagine biosynthesis II: 1, 3
- PWY-8402: 1, 1
- PWY-8419: 1, 1
- 5,6-dimethylbenzimidazole biosynthesis I (aerobic): 1, 0
- roseoflavin biosynthesis: 1, 0
- PWY4: 1, 0
- putrescine biosynthesis I: 1, 2
- spermidine biosynthesis III: 1, 2
- arginine dependent acid resistance: 1, 2
- L-arginine degradation III (arginine decarboxylase/agmatinase pathway): 1, 2
- D-cycloserine biosynthesis: 1, 1
- INDOLE-SALVAGE-PWY: 1, 2
- L-homophenylalanine biosynthesis: 1, 5
- jadomycin biosynthesis: 1, 4
- 3-oxoadipate degradation: 1, 1
- 4-methylcatechol degradation (ortho cleavage): 1, 1
- GDP-D-rhamnose biosynthesis: 1, 1
- GDP-6-deoxy-D-talose biosynthesis: 1, 1
- GDP-D-perosamine biosynthesis: 1, 1
- GDP-L-colitose biosynthesis: 1, 1
- GDP-mycosamine biosynthesis: 1, 1
- PWY-8225: 1, 1
- GDP-N-formyl-alpha-D-perosamine biosynthesis: 1, 1
- L-cysteine degradation III: 1, 5
- PWY3: 1, 1
- pyruvate fermentation to propanoate I: 1, 2
- pyrimidine nucleobases salvage I: 1, 1
- cytidine-5'-diphosphate-glycerol biosynthesis: 1, 3
- L-glucose degradation: 1, 1
- AC-BUT-COATRANS: 1, 1
- PHLOROGLUCINOL-DEG-PWY: 1, 1
- adenine and adenosine salvage II: 1, 0
- CMP-2-keto-3-deoxy-D-glycero-D-galacto-nononate biosynthesis: 1, 2
- aminopropanol phosphate biosynthesis II: 1, 1
- L-threonine degradation II: 1, 1
- UDP-beta-L-arabinose biosynthesis I (from UDP-alpha-D-xylose): 1, 1
- methylamine degradation II: 1, 1
- myo-inositol degradation I: 1, 1
- D-arabitol degradation: 1, 1
- xylitol degradation: 1, 1
- D-xylose degradation I: 1, 1
- geranyl diphosphate biosynthesis: 1, 1
- taurine biosynthesis I: 1, 1
- L-glutamate degradation IX (via 4-aminobutanoate): 1, 1
- bacilysin biosynthesis: 1, 1
- 4-aminobenzoate biosynthesis: 1, 1
- chloramphenicol biosynthesis: 1, 1
- 3-dimethylallyl-4-hydroxybenzoate biosynthesis: 1, 1
- D-gluconate degradation: 1, 1
- shikimate degradation II: 1, 2
- L-arginine degradation VIII (arginine oxidase pathway): 1, 0
- L-arginine degradation XI: 1, 0
- geranylgeranyl diphosphate biosynthesis: 1, 1
- lactate biosynthesis (archaea): 1, 1
- D-xylose degradation IV: 1, 2
- D-xylose degradation VI: 1, 2
- L-arabinose degradation V: 1, 2
- spermine biosynthesis: 1, 0
- PWY-8416: 1, 1
- D-galactose degradation II: 1, 0
- (R,R)-butanediol biosynthesis: 1, 1
- (R,R)-butanediol degradation: 1, 1
- acrylate degradation: 1, 0
- acrylate degradation II: 1, 0
- gallate biosynthesis: 1, 1
- quinate degradation I: 1, 1
- galactitol degradation: 1, 2
- 4-nitrotoluene degradation I: 1, 1
- p-cymene degradation to p-cumate: 1, 1
- (-)-dehydrodiconiferyl alcohol degradation: 1, 1
- ethylene biosynthesis II (microbes): 1, 0
- indolmycin biosynthesis: 1, 0
- cyclohexanol degradation: 1, 0
- L-arginine degradation II (AST pathway): 1, 1
- lactose degradation II: 1, 12
- 1,2-dichloroethane degradation: 1, 1
- clavulanate biosynthesis: 1, 1
- benzoyl-CoA degradation II (anaerobic): 1, 1
- L-lyxose degradation: 1, 1
- L-ascorbate degradation II (bacterial, aerobic): 1, 1
- L-ascorbate degradation I (bacterial, anaerobic): 1, 1
- aminopropanol phosphate biosynthesis I: 1, 1
- cyanate degradation: 1, 0
- uracil degradation III: 1, 0
- pyridoxal 5'-phosphate biosynthesis II: 1, 2
- bryostatin biosynthesis: 1, 2
- pederin biosynthesis: 1, 2
- PWY-8438: 1, 2
- mycobactin biosynthesis: 1, 2
- L-glutamate biosynthesis V: 1, 1
- incomplete reductive TCA cycle: 1, 0
- PWY-8189: 1, 0
- PWY-8275: 1, 0
- PYR-ACCOA-FROX: 1, 0
- queuosine biosynthesis: 1, 1
- queuosine biosynthesis II (queuine salvage): 1, 1
- queuosine biosynthesis III (queuosine salvage): 1, 1
- tetrapyrrole biosynthesis I (from glutamate): 1, 1
- D-glucarate degradation I: 1, 1
- creatinine degradation III: 1, 1
- pyruvate to cytochrome bo oxidase electron transfer: 1, 1
- pyruvate to cytochrome bd oxidase electron transfer: 1, 1
- glycine betaine biosynthesis II (Gram-positive bacteria): 1, 1
- L-malate degradation I: 1, 1
- sulfite oxidation II: 1, 1
- aminopropylcadaverine biosynthesis: 1, 1
- taurine biosynthesis II: 1, 1
- (5R)-carbapenem carboxylate biosynthesis: 1, 1
- proline to cytochrome bo oxidase electron transfer: 1, 1
- phosphinothricin tripeptide biosynthesis: 1, 1
- phosalacine biosynthesis: 1, 1
- phenazine-1-carboxylate biosynthesis: 1, 1
- diazepinomicin biosynthesis: 1, 1
- acetate formation from acetyl-CoA (succinate): 1, 1
- INULIN-DEGRADATION: 1, 1
- 5,6-dimethylbenzimidazole biosynthesis II (anaerobic): 1, 1
- PWY-8095: 1, 1
- PWY-8096: 1, 1
- PWY-8097: 1, 1
- PWY-8431: 1, 0
- D-serine degradation: 1, 0
- L-tryptophan degradation II (via pyruvate): 1, 0
- NADP-RED-FD-NADH: 1, 1
- pyruvate fermentation to propanoate II (acrylate pathway): 1, 2
- NA-TRANSLOCATING-RNF: 1, 5
- cellulose and hemicellulose degradation (cellulolosome): 1, 2
- trehalose biosynthesis V: 1, 1

Biomass reaction Bacterial Gram-positive biomass reaction: 36.5027 H2O + 0.00443444 TPP + 0.00443444 Riboflavin + 41.3099 ATP + 0.00443444 NAD + 0.00443444 NADP + 0.302882 L-Glutamate + 0.302882 L-Glutamine + 0.0434227 UTP + 0.00443444 FAD + 0.131708 L-Methionine + 0.00443444 S-Adenosyl-L-methionine + 0.00443444 CoA + 0.25153 L-Serine + 0.065235 GTP + 0.172124 L-Aspartate + 0.310489 L-Alanine + 0.475006 Glycine + 0.37563 L-Lysine + 0.172124 L-Asparagine + 0.00729445 Sulfate + 0.224427 L-Arginine + 0.0401912 CTP + 0.063239 L-Tryptophan + 0.204457 L-Phenylalanine + 0.128855 L-Tyrosine + 0.216819 L-Threonine + 0.0660919 L-Cysteine + 0.00443444 Tetrahydrofolate + 0.00443444 10-Formyltetrahydrofolate + 0.00443444 5-Methyltetrahydrofolate + 0.403208 L-Leucine + 0.0142772 dATP + 0.00443444 Putrescine + 0.0950963 L-Histidine + 0.357086 L-Valine + 0.186864 L-Proline + 0.0277901 dCTP + 0.0277901 dGTP + 0.00443444 Spermidine + 0.0142772 TTP + 0.313818 L-Isoleucine + 0.00443444 Siroheme + 0.00729445 Fe2+ + 0.00189232 Bactoprenyl diphosphate + 0.00443444 Pyridoxal phosphate + 0.00443444 Heme + 0.00729445 Mn2+ + 0.00729445 Zn2+ + 0.00729445 Co2+ + 0.00729445 fe3 + 0.00443444 ACP + 0.00729445 Ca2+ + 0.00729445 Cu2+ + 0.00729445 K+ + 0.00443444 GSH + 0.00729445 Cl- + 0.00443444 Menaquinone 8 + 0.00729445 Mg + 0.00189232 glycerol teichoic acid (n=45), linked, unsubstituted + 0.00189232 glycerol teichoic acid (n=45), linked, glucose substituted + 0.00189232 glycerol teichoic acid (n=45), linked, D-ala substituted + 0.00443444 2-Demethylmenaquinone 8 + 0.00443444 Calomide + 0.00868943 Phosphatidylglycerol dioctadecanoyl + 0.00868943 Stearoylcardiolipin (B. subtilis) + 0.00868943 Diisoheptadecanoylphosphatidylglycerol + 0.00868943 Isoheptadecanoylcardiolipin (B. subtilis) + 0.00868943 Dianteisoheptadecanoylphosphatidylglycerol + 0.00868943 Anteisoheptadecanoylcardiolipin (B. subtilis) + 0.00868943 phosphatidylethanolamine dioctadecanoyl + 0.00868943 Dianteisoheptadecanoylphosphatidylethanolamine + 0.00868943 Diisoheptadecanoylphosphatidylethanolamine + 0.00189232 tcam + 0.00189232 Peptidoglycan polymer (n subunits) + 0.00189232 Stearoyllipoteichoic acid (n=24), linked, unsubstituted + 0.00189232 Isoheptadecanoyllipoteichoic acid (n=24), linked, unsubstituted + 0.00189232 Anteisoheptadecanoyllipoteichoic acid (n=24), linked, unsubstituted + 0.00189232 Stearoyllipoteichoic acid (n=24), linked, glucose substituted + 0.00189232 Isoheptadecanoyllipoteichoic acid (n=24), linked, glucose substituted + 0.00189232 Anteisoheptadecanoyllipoteichoic acid (n=24), linked, glucose substituted + 0.00189232 Stearoyllipoteichoic acid (n=24), linked, N-acetyl-D-glucosamine + 0.00189232 Isoheptadecanoyllipoteichoic acid (n=24), linked, N-acetyl-D-glucosamine + 0.00189232 Anteisoheptadecanoyllipoteichoic acid (n=24), linked, N-acetyl-D-glucosamine + 0.00189232 Stearoyllipoteichoic acid (n=24), linked, D-alanine substituted + 0.00189232 Isoheptadecanoyllipoteichoic acid (n=24), linked, D-alanine substituted + 0.00189232 Anteisoheptadecanoyllipoteichoic acid (n=24), linked, D-alanine substituted => 0.285899 PPi + 41.2497 Phosphate + 41.257 H+ + 41.257 ADP + 0.00443444 Dimethylbenzimidazole + 0.00756929 Peptidoglycan polymer (n-1 subunits) + 0.00443444 apo-ACP + 0.00443444 Cobinamide + Biomass